One subsystem of Path2Models BMID000000141762, a genome-scale metabolic model of Chlorobium phaeobacteroides (strain BS1): 1 reaction and 2 genes.
The model assigns no subsystems; reactions are grouped by the KEGG pathway of their KEGG reaction, so a group may be only a fragment of its pathway. Arrows are two-way because the pipeline did not curate directions.

- H(+) + NADH(2-) + acetyl-CoA(4-) <-> CoA + acetaldehyde + NAD(+) in the intracellular. acetaldehyde:NAD+ oxidoreductase (CoA-acetylating) (EC 1.2.1.10), encoded by MetaCyc_GHME_2107_MONOMER or MetaCyc_GHME_2173_MONOMER.

Genes: MetaCyc_GHME_2107_MONOMER, MetaCyc_GHME_2173_MONOMER

Subsystem: Xylene degradation